One subsystem of AGORA2 Yersinia enterocolitica subsp palearctica YE P1, a genome-scale metabolic model of Yersinia enterocolitica subsp palearctica YE P1, version 2.01: 3 reactions and 6 genes.

reaction | equation | compartment | EC | gene rule | PMID
Cystathionine Gamma-Lyase | H2O + selenomethionine ⇌ 2-Oxobutanoate + Methaneselenol + Ammonium | cytosol | 4.4.1.1 | 1329363.3.352.peg | -
Se-Adenosylselenohomocysteine Hydrolase | H2O + Se-Adenosylselenohomocysteine → Adenosine + Selenohomocysteine | cytosol | 3.3.1.1 | YEP1_RS09595 or WP_005161919.1 or WP_016266278.1 | -
Selenophosphate Synthase | ATP + H2O + Selenide → AMP + phosphate + Selenophosphate | cytosol | 2.7.9.3 | YEP1_RS15375 or WP_005157509.1 | -

Genes: 1329363.3.352.peg, YEP1_RS09595, WP_005161919.1, WP_016266278.1, YEP1_RS15375, WP_005157509.1

Subsystem: Selenoamino acid metabolism